One subsystem of Path2Models BMID000000141335, a genome-scale metabolic model of Lactobacillus reuteri (strain JCM 1112): 6 reactions and 5 genes.
The model assigns no subsystems; reactions are grouped by the KEGG pathway of their KEGG reaction, so a group may be only a fragment of its pathway. Arrows are two-way because the pipeline did not curate directions.

- CoA + acetoacetyl-CoA(4-) ⇌ 2 acetyl-CoA(4-) in the intracellular. Acetyl-CoA:acetyl-CoA C-acetyltransferase (EC 2.3.1.16, 2.3.1.9), encoded by LAR_0050. KEGG R00238.
- H(+) + NADH(2-) + acetoacetyl-CoA(4-) ⇌ (S)-3-hydroxybutanoyl-CoA(4-) + NAD(+) in the intracellular. (S)-3-Hydroxybutanoyl-CoA:NAD+ oxidoreductase (EC 1.1.1.157, 1.1.1.211, 1.1.1.35), encoded by LAR_0097. KEGG R01975.
- H(+) + NADH(2-) + 3-(indol-3-yl)pyruvate ⇌ 3-(indol-3-yl)lactate + NAD(+) in the intracellular. Indolelactate:NAD+ oxidoreductase (EC 1.1.1.110), encoded by MetaCyc_GHNR_980_MONOMER. KEGG R01971.
- 2-oxoglutarate + L-tryptophan zwitterion ⇌ 3-(indol-3-yl)pyruvate + L-glutamate in the intracellular. L-Tryptophan:2-oxoglutarate aminotransferase (EC 2.6.1.27), encoded by MetaCyc_GHNR_43_MONOMER. KEGG R00684.
- H2O + quinolinate(2-) ⇌ cis,cis-2-amino-3-(3-oxoprop-1-enyl)but-2-enedioate in the intracellular. R04293, no gene assigned. KEGG R04293.
- H2O + indole-3-acetamide ⇌ NH4(+) + indole-3-acetate in the intracellular. Indole-3-acetamide amidohydrolase (EC 3.5.1.4), encoded by MetaCyc_GHNR_860_MONOMER. KEGG R03096.

Subsystem: Tryptophan metabolism